Pathway: Biosynthesis of secondary metabolites - Lactobacillus johnsonii NCC 533
KEGG pathway ljo01110
Organism: Lactobacillus johnsonii NCC 533 (Prokaryotes > Bacteria > Bacilli > Lactobacillus)
Genes are placed on KEGG's reference pathway by orthology. The organism may not use every step.
Class: Pathway map

## dTDP-L-Rha biosynthesis, Glc-1P => dTDP-L-Rha (module M00793, complete in this genome)
1) D-Glucose 1-phosphate <=> dTDP-glucose. dTTP + D-Glucose 1-phosphate <=> Diphosphate + dTDP-glucose (R02328, EC 2.7.7.24). Catalysed by glucose-1-phosphate thymidylyltransferase: LJ_1050.
2) dTDP-glucose <=> dTDP-4-oxo-6-deoxy-D-glucose. dTDP-glucose <=> dTDP-4-oxo-6-deoxy-D-glucose + H2O (R06513, EC 4.2.1.46). Catalysed by dTDP-glucose 4,6-dehydratase: LJ_1049.
3) dTDP-4-oxo-6-deoxy-D-glucose <=> dTDP-4-dehydro-beta-L-rhamnose (R06514, EC 5.1.3.13). Catalysed by dTDP-4-dehydrorhamnose 3,5-epimerase: LJ_1051.
4) dTDP-4-dehydro-beta-L-rhamnose <=> dTDP-L-rhamnose. dTDP-L-rhamnose + NADP+ <=> dTDP-4-dehydro-beta-L-rhamnose + NADPH + H+ (R02777, EC 1.1.1.133). Catalysed by dTDP-4-dehydrorhamnose reductase: LJ_1052.

## C10-C20 isoprenoid biosynthesis, bacteria (module M00364, complete in this genome)
1) Dimethylallyl diphosphate + Isopentenyl diphosphate <=> Geranyl diphosphate. Dimethylallyl diphosphate + Isopentenyl diphosphate <=> Diphosphate + Geranyl diphosphate (R01658, EC 2.5.1.1). Catalysed by geranylgeranyl diphosphate synthase, type II: LJ_1547.
2) Geranyl diphosphate + Isopentenyl diphosphate <=> trans,trans-Farnesyl diphosphate. Geranyl diphosphate + Isopentenyl diphosphate <=> Diphosphate + trans,trans-Farnesyl diphosphate (R02003, EC 2.5.1.10). Catalysed by geranylgeranyl diphosphate synthase, type II: LJ_1547.
3) trans,trans-Farnesyl diphosphate + Isopentenyl diphosphate <=> Geranylgeranyl diphosphate. trans,trans-Farnesyl diphosphate + Isopentenyl diphosphate <=> Diphosphate + Geranylgeranyl diphosphate (R02061, EC 2.5.1.29). Catalysed by geranylgeranyl diphosphate synthase, type II: LJ_1547.

## C5 isoprenoid biosynthesis, mevalonate pathway (module M00095, partly present)
1) Acetyl-CoA <=> Acetoacetyl-CoA. 2 Acetyl-CoA <=> CoA + Acetoacetyl-CoA (R00238, EC 2.3.1.9). Catalysed by acetyl-CoA C-acetyltransferase: LJ_1609.
2) Acetoacetyl-CoA + Acetyl-CoA <=> (S)-3-Hydroxy-3-methylglutaryl-CoA. (S)-3-Hydroxy-3-methylglutaryl-CoA + CoA <=> Acetyl-CoA + H2O + Acetoacetyl-CoA (R01978, EC 2.3.3.10). Catalysed by hydroxymethylglutaryl-CoA synthase: LJ_1607.
3) (S)-3-Hydroxy-3-methylglutaryl-CoA <=> (R)-Mevalonate. Reaction R02082. No gene is listed for this step.
4) (R)-Mevalonate <=> (R)-5-Phosphomevalonate. ATP + (R)-Mevalonate <=> ADP + (R)-5-Phosphomevalonate (R02245, EC 2.7.1.36). Catalysed by mevalonate kinase: LJ_1205.
5) (R)-5-Phosphomevalonate <=> (R)-5-Diphosphomevalonate. ATP + (R)-5-Phosphomevalonate <=> ADP + (R)-5-Diphosphomevalonate (R03245, EC 2.7.4.2). Catalysed by phosphomevalonate kinase: LJ_1207.
6) (R)-5-Diphosphomevalonate <=> Isopentenyl diphosphate. ATP + (R)-5-Diphosphomevalonate <=> ADP + Orthophosphate + Isopentenyl diphosphate + CO2 (R01121, EC 4.1.1.33). Catalysed by diphosphomevalonate decarboxylase: LJ_1206.
7) Isopentenyl diphosphate <=> Dimethylallyl diphosphate (R01123, EC 5.3.3.2). Catalysed by isopentenyl-diphosphate Delta-isomerase: LJ_1208.

## Further reactions
* (S)-3-Hydroxy-3-methylglutaryl-CoA <=> (R)-Mevalonate. (R)-Mevalonate + CoA + 2 NAD+ <=> (S)-3-Hydroxy-3-methylglutaryl-CoA + 2 NADH + 2 H+ (R02081, EC 1.1.1.88). Catalysed by hydroxymethylglutaryl-CoA reductase: LJ_1608.
* Pyruvate <=> (S)-2-Acetolactate. (S)-2-Acetolactate + CO2 <=> 2 Pyruvate (R00226, EC 2.2.1.6). Catalysed by acetolactate synthase I/II/III large subunit: LJ_1124.
* 2-Oxobutanoate <=> (S)-2-Aceto-2-hydroxybutanoate. Pyruvate + 2-Oxobutanoate <=> (S)-2-Aceto-2-hydroxybutanoate + CO2 (R08648, EC 2.2.1.6). Catalysed by acetolactate synthase I/II/III large subunit: LJ_1124.
* Glycine <=> L-Serine. 5,10-Methylenetetrahydrofolate + Glycine + H2O <=> Tetrahydrofolate + L-Serine (R00945, EC 2.1.2.1). Catalysed by glycine hydroxymethyltransferase: LJ_0263.
* Riboflavin <=> FMN. ATP + Riboflavin <=> ADP + FMN (R00549, EC 2.7.1.26). Catalysed by riboflavin kinase / FMN adenylyltransferase: LJ_1484.
* FMN <=> FAD. ATP + FMN <=> Diphosphate + FAD (R00161, EC 2.7.7.2). Catalysed by riboflavin kinase / FMN adenylyltransferase: LJ_1484.
* 1,4-Dihydroxy-2-naphthoate + all-trans-Polyprenyl diphosphate <=> Demethylmenaquinol. all-trans-Polyprenyl diphosphate + 1,4-Dihydroxy-2-naphthoate <=> Demethylmenaquinol + Diphosphate + CO2 (R10757, EC 2.5.1.74). Catalysed by 1,4-dihydroxy-2-naphthoate polyprenyltransferase: LJ_1814.
* Demethylmenaquinol <=> Menaquinol. Demethylmenaquinol + S-Adenosyl-L-methionine <=> Menaquinol + S-Adenosyl-L-homocysteine (R09736, EC 2.1.1.163). Catalysed by demethylmenaquinone methyltransferase / 2-methoxy-6-polyprenyl-1,4-benzoquinol methylase: LJ_0053.
* 2-Methoxy-6-all-trans-polyprenyl-1,4-benzoquinol <=> 5-Methoxy-2-methyl-3-(all-trans-polyprenyl)benzene-1,4-diol. S-Adenosyl-L-methionine + 2-Methoxy-6-all-trans-polyprenyl-1,4-benzoquinol <=> S-Adenosyl-L-homocysteine + 5-Methoxy-2-methyl-3-(all-trans-polyprenyl)benzene-1,4-diol (R09737, EC 2.1.1.201). Catalysed by demethylmenaquinone methyltransferase / 2-methoxy-6-polyprenyl-1,4-benzoquinol methylase: LJ_0053.
* D-Fructose 6-phosphate <=> D-Mannose 6-phosphate. D-Mannose 6-phosphate <=> D-Fructose 6-phosphate (R00772, EC 5.3.1.8). Catalysed by mannose-6-phosphate isomerase: LJ_0916.
* D-Glyceraldehyde 3-phosphate + Pyruvate <=> 1-Deoxy-D-xylulose 5-phosphate. Pyruvate + D-Glyceraldehyde 3-phosphate <=> 1-Deoxy-D-xylulose 5-phosphate + CO2 (R05636, EC 2.2.1.7). Catalysed by 1-deoxy-D-xylulose-5-phosphate synthase: LJ_0406.
* Anthraniloyl-CoA <=> 2-Methylquinolin-4-ol. Anthraniloyl-CoA + 2 Malonyl-CoA <=> 2-Methylquinolin-4-ol + 3 CO2 + 3 CoA (R12049, EC 2.3.1.-). Catalysed by acyl carrier protein: LJ_1528.
* L-Methionine <=> S-Adenosyl-L-methionine. Orthophosphate + Diphosphate + S-Adenosyl-L-methionine <=> ATP + L-Methionine + H2O (R00177, EC 2.5.1.6). Catalysed by S-adenosylmethionine synthetase: LJ_0677.
* Ammonia <=> L-Glutamine. ATP + L-Glutamate + Ammonia <=> ADP + Orthophosphate + L-Glutamine (R00253, EC 6.3.1.2). Catalysed by glutamine synthetase: LJ_1614.
* L-Glutamine <=> Carbamoyl phosphate. 2 ATP + L-Glutamine + HCO3- + H2O <=> 2 ADP + Orthophosphate + L-Glutamate + Carbamoyl phosphate (R00575, EC 6.3.5.5). Catalysed by carbamoyl-phosphate synthase large subunit: LJ_1184, LJ_1276; carbamoyl-phosphate synthase small subunit: LJ_1185, LJ_1277.
* trans,trans-Farnesyl diphosphate <=> di-trans,poly-cis-Undecaprenyl diphosphate. trans,trans-Farnesyl diphosphate + 8 Isopentenyl diphosphate <=> di-trans,poly-cis-Undecaprenyl diphosphate + 8 Diphosphate (R06447, EC 2.5.1.31). Catalysed by undecaprenyl diphosphate synthase: LJ_1496.
* Malonyl-CoA <=> Dodecanoyl-[acyl-carrier protein]. Malonyl-CoA + Acetyl-CoA <=> Dodecanoyl-[acyl-carrier protein] (R11671). Catalysed by 3-oxoacyl-[acyl-carrier protein] reductase: LJ_0836.
* Oxaloacetate <=> Phosphoenolpyruvate. ATP + Oxaloacetate <=> ADP + Phosphoenolpyruvate + CO2 (R00341, EC 4.1.1.49). Catalysed by phosphoenolpyruvate carboxykinase (ATP): LJ_0149.
* Pyruvate <=> Phosphoenolpyruvate. ATP + Pyruvate <=> ADP + Phosphoenolpyruvate (R00200, EC 2.7.1.40). Catalysed by pyruvate kinase: LJ_1080.
* Dimethylallyl diphosphate <=> tRNA containing 6-isopentenyladenosine. Dimethylallyl diphosphate + tRNA adenine <=> Diphosphate + tRNA containing 6-isopentenyladenosine (R01122, EC 2.5.1.75). Catalysed by tRNA dimethylallyltransferase: LJ_1615.
* (S)-2-Acetolactate <=> (R)-Acetoin. (S)-2-Acetolactate <=> (R)-Acetoin + CO2 (R02948, EC 4.1.1.5). Catalysed by acetolactate decarboxylase: LJ_1125.
* 3-Phospho-D-glycerate <=> 3-Phospho-D-glyceroyl phosphate. ATP + 3-Phospho-D-glycerate <=> ADP + 3-Phospho-D-glyceroyl phosphate (R01512, EC 2.7.2.3). Catalysed by phosphoglycerate kinase: LJ_0873.
* L-Serine <=> Pyruvate. L-Serine <=> Pyruvate + Ammonia (R00220, EC 4.3.1.17). Catalysed by L-serine dehydratase: LJ_1328, LJ_1329.
* L-Cystathionine <=> L-Homocysteine. L-Cystathionine + H2O <=> L-Homocysteine + Ammonia + Pyruvate (R01286, EC 4.4.1.13). Catalysed by cysteine-S-conjugate beta-lyase: LJ_0915.
* D-Glycerate <=> 2-Phospho-D-glycerate. D-Glycerate + ATP <=> 2-Phospho-D-glycerate + ADP (R08572, EC 2.7.1.165). Catalysed by glycerate 2-kinase: LJ_1251.
* 2-Phospho-D-glycerate <=> Phosphoenolpyruvate. 2-Phospho-D-glycerate <=> Phosphoenolpyruvate + H2O (R00658, EC 4.2.1.11). Catalysed by enolase 1/2/3: LJ_0875, LJ_1246, LJ_1416.
* 2-Phospho-D-glycerate <=> 3-Phospho-D-glycerate (R01518, EC 5.4.2.11). Catalysed by 2,3-bisphosphoglycerate-dependent phosphoglycerate mutase: LJ_0164, LJ_0371, LJ_0380, LJ_0712.
* Ammonia <=> L-Glutamine. L-Glutamine + H2O <=> L-Glutamate + Ammonia (R00256, EC 3.5.1.2, 6.3.5.5). Catalysed by glutaminase: LJ_0713; carbamoyl-phosphate synthase large subunit: LJ_1184, LJ_1276; carbamoyl-phosphate synthase small subunit: LJ_1185, LJ_1277.
* ATP + Glycerol <=> ADP + sn-Glycerol 3-phosphate (R00847, EC 2.7.1.30). Catalysed by glycerol kinase: LJ_1268.
* Phosphatidylserine <=> Phosphatidylethanolamine. Phosphatidylserine <=> Phosphatidylethanolamine + CO2 (R02055, EC 4.1.1.65). Catalysed by phosphatidylserine decarboxylase: LJ_0730, LJ_0732.
* Phosphatidate <=> CDP-diacylglycerol. CTP + Phosphatidate <=> Diphosphate + CDP-diacylglycerol (R01799, EC 2.7.7.41). Catalysed by phosphatidate cytidylyltransferase: LJ_1495.
* Phosphatidate <=> 1-Acyl-sn-glycerol 3-phosphate. Phosphatidate + CoA <=> 1-Acyl-sn-glycerol 3-phosphate + Acyl-CoA (R02241, EC 2.3.1.51). Catalysed by 1-acyl-sn-glycerol-3-phosphate acyltransferase: LJ_1502.
* 1,2-Diacyl-sn-glycerol <=> Phosphatidate. ATP + 1,2-Diacyl-sn-glycerol <=> ADP + Phosphatidate (R02240, EC 2.7.1.107). Catalysed by diacylglycerol kinase (ATP): LJ_1715.
* L-Ornithine <=> Putrescine. L-Ornithine <=> Putrescine + CO2 (R00670, EC 4.1.1.17). Catalysed by ornithine decarboxylase: LJ_1843.
* sn-Glycerol 3-phosphate <=> Glycerone phosphate. sn-Glycerol 3-phosphate + NAD+ <=> Glycerone phosphate + NADH + H+ (R00842, EC 1.1.1.94). Catalysed by glycerol-3-phosphate dehydrogenase (NAD(P)+): LJ_0851.
* sn-Glycerol 3-phosphate <=> Glycerone phosphate. sn-Glycerol 3-phosphate + NADP+ <=> Glycerone phosphate + NADPH + H+ (R00844, EC 1.1.1.94). Catalysed by glycerol-3-phosphate dehydrogenase (NAD(P)+): LJ_0851.
* sn-Glycerol 3-phosphate <=> 1-Acyl-sn-glycerol 3-phosphate. Acyl phosphate + sn-Glycerol 3-phosphate <=> 1-Acyl-sn-glycerol 3-phosphate + Orthophosphate (R12241, EC 2.3.1.275). Catalysed by acyl phosphate:glycerol-3-phosphate acyltransferase: LJ_0173, LJ_1169.
* D-Ribulose 5-phosphate <=> D-Xylulose 5-phosphate (R01529, EC 5.1.3.1). Catalysed by ribulose-phosphate 3-epimerase: LJ_1535.
* 2-Polyprenyl-6-methoxy-1,4-benzoquinone <=> 2-Polyprenyl-3-methyl-6-methoxy-1,4-benzoquinone. 2-Polyprenyl-6-methoxy-1,4-benzoquinone + S-Adenosyl-L-methionine <=> 2-Polyprenyl-3-methyl-6-methoxy-1,4-benzoquinone + S-Adenosyl-L-homocysteine (R08774). Catalysed by demethylmenaquinone methyltransferase / 2-methoxy-6-polyprenyl-1,4-benzoquinol methylase: LJ_0053.
* D-Fructose 6-phosphate <=> D-Fructose 1,6-bisphosphate. ATP + D-Fructose 6-phosphate <=> ADP + D-Fructose 1,6-bisphosphate (R00756, EC 2.7.1.11). Catalysed by 6-phosphofructokinase 1: LJ_1079.
* D-Fructose 1,6-bisphosphate <=> Glycerone phosphate + D-Glyceraldehyde 3-phosphate (R01068, EC 4.1.2.13). Catalysed by fructose-bisphosphate aldolase, class II: LJ_0687.
* D-Glyceraldehyde 3-phosphate <=> Glycerone phosphate (R01015, EC 5.3.1.1). Catalysed by triosephosphate isomerase (TIM): LJ_0874.
* D-Glyceraldehyde 3-phosphate <=> 3-Phospho-D-glyceroyl phosphate. D-Glyceraldehyde 3-phosphate + Orthophosphate + NAD+ <=> 3-Phospho-D-glyceroyl phosphate + NADH + H+ (R01061, EC 1.2.1.12). Catalysed by glyceraldehyde 3-phosphate dehydrogenase (phosphorylating): LJ_0872.
* D-Glyceraldehyde 3-phosphate + D-Fructose 6-phosphate <=> D-Erythrose 4-phosphate + D-Xylulose 5-phosphate. D-Fructose 6-phosphate + D-Glyceraldehyde 3-phosphate <=> D-Erythrose 4-phosphate + D-Xylulose 5-phosphate (R01067, EC 2.2.1.1). Catalysed by transketolase: LJ_1266, LJ_1267.
* D-Glyceraldehyde 3-phosphate + Sedoheptulose 7-phosphate <=> D-Xylulose 5-phosphate + D-Ribose 5-phosphate. Sedoheptulose 7-phosphate + D-Glyceraldehyde 3-phosphate <=> D-Ribose 5-phosphate + D-Xylulose 5-phosphate (R01641, EC 2.2.1.1). Catalysed by transketolase: LJ_1266, LJ_1267.
* D-Ribose 5-phosphate <=> 5-Phospho-alpha-D-ribose 1-diphosphate. ATP + D-Ribose 5-phosphate <=> AMP + 5-Phospho-alpha-D-ribose 1-diphosphate (R01049, EC 2.7.6.1). Catalysed by ribose-phosphate pyrophosphokinase: LJ_0103, LJ_0209.
* D-Ribose 5-phosphate <=> D-Ribulose 5-phosphate (R01056, EC 5.3.1.6). Catalysed by ribose 5-phosphate isomerase A: LJ_0798.
* (S)-Malate <=> Fumarate. (S)-Malate <=> Fumarate + H2O (R01082, EC 4.2.1.2). Catalysed by fumarate hydratase, class II: LJ_1405.
* D-Glucose 1-phosphate <=> alpha-D-Glucose 6-phosphate (R00959, EC 5.4.2.2). Catalysed by phosphoglucomutase: LJ_0862.
* alpha-D-Glucose 6-phosphate <=> beta-D-Glucose 6-phosphate (R02739, EC 5.3.1.9). Catalysed by glucose-6-phosphate isomerase: LJ_0924.
* beta-D-Glucose 6-phosphate <=> D-Glucono-1,5-lactone 6-phosphate. beta-D-Glucose 6-phosphate + NADP+ <=> D-Glucono-1,5-lactone 6-phosphate + NADPH + H+ (R02736, EC 1.1.1.363, 1.1.1.49). Catalysed by glucose-6-phosphate 1-dehydrogenase: LJ_0470.
* D-Glucono-1,5-lactone 6-phosphate <=> 6-Phospho-D-gluconate. D-Glucono-1,5-lactone 6-phosphate + H2O <=> 6-Phospho-D-gluconate (R02035, EC 3.1.1.31). Catalysed by 6-phosphogluconolactonase: LJ_0828.
* 6-Phospho-D-gluconate <=> D-Ribulose 5-phosphate. 6-Phospho-D-gluconate + NADP+ <=> D-Ribulose 5-phosphate + CO2 + NADPH + H+ (R01528, EC 1.1.1.44). Catalysed by 6-phosphogluconate dehydrogenase: LJ_1852.
* 6-Phospho-D-gluconate <=> D-Ribulose 5-phosphate. 6-Phospho-D-gluconate + NAD+ <=> D-Ribulose 5-phosphate + CO2 + NADH + H+ (R10221, EC 1.1.1.343). Catalysed by 6-phosphogluconate dehydrogenase: LJ_1852.
* beta-D-Glucose 6-phosphate <=> D-Glucono-1,5-lactone 6-phosphate. beta-D-Glucose 6-phosphate + NAD+ <=> D-Glucono-1,5-lactone 6-phosphate + NADH + H+ (R10907, EC 1.1.1.363). Catalysed by glucose-6-phosphate 1-dehydrogenase: LJ_0470.
* alpha-D-Glucose 6-phosphate <=> beta-D-Fructose 6-phosphate (R02740, EC 5.3.1.9). Catalysed by glucose-6-phosphate isomerase: LJ_0924.
* alpha-D-Glucose 6-phosphate <=> D-Fructose 6-phosphate (R13199, EC 5.3.1.9). Catalysed by glucose-6-phosphate isomerase: LJ_0924.
* D-Glucose 1-phosphate <=> D-Glucose 6-phosphate (R08639, EC 5.4.2.2). Catalysed by phosphoglucomutase: LJ_0862.
* D-Gluconic acid <=> 6-Phospho-D-gluconate. ATP + D-Gluconic acid <=> ADP + 6-Phospho-D-gluconate (R01737, EC 2.7.1.12). Catalysed by gluconokinase: LJ_0405.
* D-Glucose 6-phosphate <=> D-Fructose 6-phosphate (R00771, EC 5.3.1.9). Catalysed by glucose-6-phosphate isomerase: LJ_0924.
* Starch <=> Maltose + Dextrin. Starch <=> Dextrin + Maltose (R02112, EC 3.2.1.133). Catalysed by cyclomaltodextrinase / maltogenic alpha-amylase / neopullulanase: LJ_0212.
* Maltodextrin <=> Maltose. Maltodextrin + H2O <=> Maltose (R11262, EC 3.2.1.133). Catalysed by cyclomaltodextrinase / maltogenic alpha-amylase / neopullulanase: LJ_0212.
* Penicillin <=> Penicilloic acid. Penicillin + H2O <=> Penicilloic acid (R06363, EC 3.5.2.6). Catalysed by beta-lactamase class A: LJ_0529.
* Aminofructose 6-phosphate <=> Iminoerythrose 4-phosphate. Aminofructose 6-phosphate + D-Ribose 5-phosphate <=> Iminoerythrose 4-phosphate + Sedoheptulose 7-phosphate (R06590, EC 2.2.1.1). Catalysed by transketolase: LJ_1266, LJ_1267.
* AMP <=> ADP. ATP + AMP <=> 2 ADP (R00127, EC 2.7.4.3). Catalysed by adenylate kinase: LJ_0357.
* IMP <=> Xanthosine 5'-phosphate. IMP + NAD+ + H2O <=> Xanthosine 5'-phosphate + NADH + H+ (R01130, EC 1.1.1.205). Catalysed by IMP dehydrogenase: LJ_0043.
* Xanthosine 5'-phosphate <=> Xanthine. Xanthosine 5'-phosphate + Diphosphate <=> Xanthine + 5-Phospho-alpha-D-ribose 1-diphosphate (R02142, EC 2.4.2.22, 2.4.2.8). Catalysed by hypoxanthine phosphoribosyltransferase: LJ_0689, LJ_0808; xanthine phosphoribosyltransferase: LJ_0227.
* L-Asparagine <=> L-Aspartate. ATP + L-Aspartate + Ammonia <=> AMP + Diphosphate + L-Asparagine (R00483, EC 6.3.1.1). Catalysed by aspartate--ammonia ligase: LJ_0511.
* L-Asparagine <=> L-Aspartate. L-Asparagine + H2O <=> L-Aspartate + Ammonia (R00485, EC 3.5.1.1). Catalysed by L-asparaginase: LJ_1401.
* L-Asparagine <=> L-Aspartate. ATP + L-Aspartate + L-Glutamine + H2O <=> AMP + Diphosphate + L-Asparagine + L-Glutamate (R00578, EC 6.3.5.4). Catalysed by asparagine synthase (glutamine-hydrolysing): LJ_0135.
* (S)-Lactate <=> Pyruvate. (S)-Lactate + NAD+ <=> Pyruvate + NADH + H+ (R00703, EC 1.1.1.27). Catalysed by L-lactate dehydrogenase: LJ_0274, LJ_1403, LJ_1742.
* Ethanol <=> Acetaldehyde. Ethanol + NAD+ <=> Acetaldehyde + NADH + H+ (R00754, EC 1.1.1.1). Catalysed by alcohol dehydrogenase: LJ_1120; acetaldehyde dehydrogenase / alcohol dehydrogenase: LJ_1766.
* alpha-D-Glucose <=> beta-D-Glucose (R01602, EC 5.1.3.3). Catalysed by aldose 1-epimerase: LJ_0861.
* Apo-[acyl-carrier protein] <=> Acyl-carrier protein. CoA + Apo-[acyl-carrier protein] <=> Adenosine 3',5'-bisphosphate + Acyl-carrier protein (R01625, EC 2.7.8.7). Catalysed by holo-[acyl-carrier protein] synthase: LJ_0271.
* 1-(5'-Phosphoribosyl)-5-amino-4-(N-succinocarboxamide)-imidazole <=> 1-(5'-Phosphoribosyl)-5-amino-4-imidazolecarboxamide. 1-(5'-Phosphoribosyl)-5-amino-4-(N-succinocarboxamide)-imidazole <=> Fumarate + 1-(5'-Phosphoribosyl)-5-amino-4-imidazolecarboxamide (R04559, EC 4.3.2.2). Catalysed by adenylosuccinate lyase: LJ_0443.
* N6-Acetyl-LL-2,6-diaminoheptanedioate <=> N-Acetyl-L-2-amino-6-oxopimelate. N6-Acetyl-LL-2,6-diaminoheptanedioate + 2-Oxoglutarate <=> N-Acetyl-L-2-amino-6-oxopimelate + L-Glutamate (R04467, EC 2.6.1.-). Catalysed by aminotransferase: LJ_1390.
* 2-Octaprenyl-6-methoxy-1,4-benzoquinone <=> 2-Octaprenyl-3-methyl-6-methoxy-1,4-benzoquinone. 2-Octaprenyl-6-methoxy-1,4-benzoquinone + S-Adenosyl-L-methionine <=> 2-Octaprenyl-3-methyl-6-methoxy-1,4-benzoquinone + S-Adenosyl-L-homocysteine (R04990). Catalysed by demethylmenaquinone methyltransferase / 2-methoxy-6-polyprenyl-1,4-benzoquinol methylase: LJ_0053.
* Links Sinigrin and Sinigrin-6-phosphate. Sinigrin + Protein N(pi)-phospho-L-histidine <=> Sinigrin-6-phosphate + Protein histidine (R13791, EC 2.7.1.-). Catalysed by beta-glucoside PTS system EIICBA component: LJ_0543, LJ_0760, LJ_1261.
* UDP-glucose <=> D-Glucose 1-phosphate. UTP + D-Glucose 1-phosphate <=> Diphosphate + UDP-glucose (R00289, EC 2.7.7.9). Catalysed by UTP--glucose-1-phosphate uridylyltransferase: LJ_1593.
* D-Fructose <=> D-Fructose 6-phosphate. ATP + D-Fructose <=> ADP + D-Fructose 6-phosphate (R00760, EC 2.7.1.4). Catalysed by fructokinase: LJ_0013.
* Sucrose <=> D-Fructose. Sucrose + H2O <=> D-Fructose + D-Glucose (R00801, EC 3.2.1.20, 3.2.1.26). Catalysed by alpha-glucosidase: LJ_0211, LJ_0569; beta-fructofuranosidase: LJ_0518.
* Sinigrin-6-phosphate + H2O <=> Allyl isothiocyanate + Sulfate + D-Glucose 6-phosphate (R13792, EC 3.2.1.86). Catalysed by 6-phospho-beta-glucosidase: LJ_0182, LJ_0188, LJ_0194, LJ_0544, LJ_0736.

## Other genes on the map
* LJ_1529: fatty acid/phospholipid synthesis protein PLSX [K03621; EC 2.3.1.274]

## Modules complete in this genome
* C10-C20 isoprenoid biosynthesis, bacteria (M00364)
* dTDP-L-Rha biosynthesis, Glc-1P => dTDP-L-Rha (M00793)

## Related pathways
* Glycolysis / Gluconeogenesis; Citrate cycle (TCA cycle); Pentose phosphate pathway; Ubiquinone and other terpenoid-quinone biosynthesis; Arginine biosynthesis; Purine metabolism; Alanine, aspartate and glutamate metabolism; Glycine, serine and threonine metabolism; Cysteine and methionine metabolism; Valine, leucine and isoleucine degradation; Valine, leucine and isoleucine biosynthesis; Lysine biosynthesis; Cyanoamino acid metabolism; Starch and sucrose metabolism; Streptomycin biosynthesis; Polyketide sugar unit biosynthesis; Acarbose and validamycin biosynthesis; Glycerophospholipid metabolism; Glyoxylate and dicarboxylate metabolism; Butanoate metabolism; Riboflavin metabolism; Pantothenate and CoA biosynthesis; Terpenoid backbone biosynthesis
